AGORA 1.03 Bacteroides xylanisolvens XB1A: Biotin metabolism
Organism: Bacteroides xylanisolvens XB1A
17 reactions and 11 genes.

- L-alanine + H+ + Pimeloyl-CoA ⇌ 8-Amino-7-oxononanoate + CO2 + CoA in the cytosol. 8-amino-7-oxononanoate synthase (EC 2.3.1.47), encoded by 657309.4.peg.3430 or 657309.4.peg.4069.
- 8-Amino-7-oxononanoate + S-Adenosyl-L-methionine ⇌ S-Adenosyl-4-methylthio-2-oxobutanoate + 7,8-Diaminononanoate in the cytosol. adenosylmethionine-8-amino-7-oxononanoate transaminase (EC 2.6.1.62), encoded by 657309.4.peg.3429.
- ATP + CO2 + 7,8-Diaminononanoate → ADP + Dethiobiotin + 3 H+ + phosphate in the cytosol. dethiobiotin synthase (EC 6.3.3.3), encoded by 657309.4.peg.3433.
- S-Adenosyl-L-methionine + Dethiobiotin + Sulfur → Biotin + 5-Deoxyadenosine + H+ + L-methionine in the cytosol. Biotin synthase (EC 2.8.1.6), encoded by 657309.4.peg.3429.
- L-alanine + H+ + Pimeloyl-ACP ⇌ 8-Amino-7-oxononanoate + acyl carrier protein + CO2 in the cytosol. 8-amino-7-oxononanoate synthase (pimeloyl-ACP) (EC 2.3.1.47), encoded by 657309.4.peg.3430.
- Biotinyl-5-AMP + Diphosphate → ATP + Biotin + H+ in the cytosol. biotin-[acetyl-CoA-carboxylase] ligase, irreversible, encoded by 657309.4.peg.4650.
- Holocarboxylase (biotin covalent bound to Lys residue of apoC) + ATP + Bicarbonate → ADP + Carboxybiotin-carboxyl-carrier protein + H+ + phosphate in the cytosol. biotin-carboxyl-carrier-protein:carbon-dioxide ligase (ADP-forming), encoded by (657309.4.peg.177 and 657309.4.peg.178 and 657309.4.peg.4650) or (657309.4.peg.3439 and 657309.4.peg.3440 and 657309.4.peg.4650).
- S-Adenosyl-L-methionine + Malonyl-CoA → S-Adenosyl-L-homocysteine + Malonyl-CoA methyl ester in the cytosol. Malonyl-CoA methyltransferase BioC, no gene assigned.
- H+ + Malonyl-[acyl-carrier protein] + Malonyl-CoA methyl ester → 3-ketoglutaryl-ACP methyl ester + CO2 + CoA in the cytosol. Malonyl-CoA condensation catalyzed by FabH, encoded by 657309.4.peg.3432.
- 3-ketoglutaryl-ACP methyl ester + H+ + NADPH → 3-hydroxyglutaryl-ACP methyl ester + NADP+ in the cytosol. 3-ketoacyl-ACP-reductase (FabG), encoded by 657309.4.peg.3432.
- 3-hydroxyglutaryl-ACP methyl ester → Enoylglutaryl-ACP methyl ester + H2O in the cytosol. 3-hydroxyacyl-ACP-dehydratase (FabZ), encoded by 657309.4.peg.3432.
- Enoylglutaryl-ACP methyl ester + H+ + NADPH → Glutaryl-ACP methyl ester + NADP+ in the cytosol. Enoyl-ACP-reductase (FabI), encoded by 657309.4.peg.3432.
- Glutaryl-ACP methyl ester + H+ + Malonyl-[acyl-carrier protein] → 3-ketopimeloyl-ACP methyl ester + acyl carrier protein + CO2 in the cytosol. Glutaryl-ACP condensation catalyzed by FabB or FabF, encoded by 657309.4.peg.3432.
- 3-ketopimeloyl-ACP methyl ester + H+ + NADPH → 3-hydroxypimeloyl-ACP methyl ester + NADP+ in the cytosol. 3-ketoacyl-ACP-reductase (FabG), encoded by 657309.4.peg.3432.
- 3-hydroxypimeloyl-ACP methyl ester → Enoylpimeloyl-ACP methyl ester + H2O in the cytosol. 3-hydroxyacyl-ACP-dehydratase (FabZ), encoded by 657309.4.peg.3432.
- Enoylpimeloyl-ACP methyl ester + H+ + NADPH → NADP+ + Pimeloyl-ACP methyl ester in the cytosol. Enoyl-ACP-reductase (FabI), encoded by 657309.4.peg.3432.
- H2O + Pimeloyl-ACP methyl ester → H+ + methanol + Pimeloyl-ACP in the cytosol. Cleavage of ester from pimeloyl-ACP methyl ester (BioH), encoded by 657309.4.peg.3431.